AGORA2 Streptococcus pneumoniae GA58771: Reactions with no subsystem
Organism: Streptococcus pneumoniae GA58771
4 reactions and 5 genes.

1. ATP synthase (four protons for one ATP) (ATPS4), EC 3.6.3.14
   ADP [cytosol] + 4 H+ [extracellular space] + phosphate [cytosol] → ATP [cytosol] + H2O [cytosol] + 3 H+ [cytosol]
   Genes: unknown gene and CN44_RS09190 and CN44_RS09200 and unknown genes and CN44_RS09195 and CN44_RS09185 and CN44_RS09180 and unknown gene

2. Trimethylamine N-oxide reductase (menaquinol 8) (TMAOR1), EC 1.6.6.9
   H+ + Menaquinol 8 + Trimethylamine N-oxide → H2O + Menaquinone 8 + trimethylamine  (cytosol)

3. bio1
   0.0079397 10-Formyltetrahydrofolate + 0.0079397 2-Demethylmenaquinone 8 + 0.0079397 5-Methyltetrahydrofolate + 0.0079397 acyl carrier protein + 0.0018061 Peptidoglycan polymer (n subunits) + 0.0079397 Adenosylcobalamin + 0.0018061 Anteisoheptadecanoyllipoteichoic acid (n=24), linked, unsubstituted + 0.0018061 Anteisoheptadecanoyllipoteichoic acid (n=24), linked, N-acetyl-D-glucosamine + 0.0018061 Anteisoheptadecanoyllipoteichoic acid (n=24), linked, D-alanine substituted + 0.0018061 Anteisoheptadecanoyllipoteichoic acid (n=24), linked, glucose substituted + 0.26756 L-alanine + 0.0079397 S-Adenosyl-L-methionine + 0.1934 L-arginine + 0.14833 L-asparagine + 0.14833 L-aspartate + 41.2914 ATP + 0.0079397 calcium(2+) + 0.0079397 Chloride + 0.0085871 cardiolipin (tetraoctadecanoyl, n-C18:0) + 0.0085871 cardiolipin (14-methyl-hexadecanoyl, anteiso-C17) + 0.0085871 cardiolipin (15-methyl-hexadecanoyl, iso-C17) + 0.0079397 CoA + 0.0079397 Co2+ + 0.026124 CTP + 0.0079397 Cu2+ + 0.056954 L-cysteine + 0.016153 dATP + 0.010724 dCTP + 0.010724 dGTP + DNA replication + 0.016153 dTTP + 0.0079397 FAD + 0.0079397 Fe2+ + 0.0079397 Fe3+ + 0.261 L-glutamine + 0.261 L-glutamate + 0.40933 Glycine + 0.0018061 glycerol teichoic acid (n=45), linked, unsubstituted + 0.0018061 glycerol teichoic acid (n=45), linked, D-ala substituted + 0.0018061 glycerol teichoic acid (n=45), linked, glucose substituted + 0.0079397 Reduced glutathione + 0.042403 GTP + 41.257 H+ + 0.081948 L-histidine + 0.0018061 Isoheptadecanoyllipoteichoic acid (n=24), linked, unsubstituted + 0.0018061 Isoheptadecanoyllipoteichoic acid (n=24), linked, N-acetyl-D-glucosamine + 0.0018061 Isoheptadecanoyllipoteichoic acid (n=24), linked, D-alanine substituted + 0.0018061 Isoheptadecanoyllipoteichoic acid (n=24), linked, glucose substituted + 0.27043 L-isoleucine + 0.0079397 potassium + 0.34746 L-leucine + 0.3237 L-lysine + 0.1135 L-methionine + 0.0079397 magnesium + 0.0079397 Mn2+ + 0.0079397 Menaquinone 8 + 0.0079397 NAD+ + 0.0079397 NADP+ + 0.0085871 phosphatidylethanolamine (dioctadecanoyl, n-C18:0) + 0.0085871 Phosphatidylethanolamine (14-methyl-hexadecanoyl, anteiso-C17) + 0.0085871 Phosphatidylethanolamine (15-methyl-hexadecanoyl, iso-C17) + 0.0085871 Phosphatidylglycerol (dioctadecanoyl, n-C18:0) + 0.0085871 Phosphatidylglycerol (14-methyl-hexadecanoyl, anteiso-C17) + 0.0085871 Phosphatidylglycerol (15-methyl-hexadecanoyl, iso-C17) + 0.17619 L-phenylalanine + 0.0079397 Protoheme + 0.16103 L-proline + Protein biosynthesis + 0.0079397 Putrescine + 0.0079397 Pyridoxal 5-phosphate + 0.0079397 Ubiquinone-8 + 0.0079397 Riboflavin + RNA transcription + 0.21675 L-serine + 0.0079397 Siroheme + 0.0079397 sulfate + 0.0079397 Spermidine + 0.0018061 Stearoyllipoteichoic acid (n=24), linked, unsubstituted + 0.0018061 Stearoyllipoteichoic acid (n=24), linked, N-acetyl-D-glucosamine + 0.0018061 Stearoyllipoteichoic acid (n=24), linked, D-alanine substituted + 0.0018061 Stearoyllipoteichoic acid (n=24), linked, glucose substituted + 0.0018061 minor teichoic acid (acetylgalactosamine glucose phosphate, n=30) + 0.0079397 5,6,7,8-Tetrahydrofolate + 0.0079397 Thiamine diphosphate + 0.18684 L-threonine + 0.054496 L-tryptophan + 0.11104 L-tyrosine + 0.0018061 Undecaprenyl diphosphate + 0.028225 UTP + 0.30772 L-valine + 0.0079397 Zinc → 0.0072242 Peptidoglycan polymer (n-1 subunits) + 41.257 ADP + 0.0079397 apoprotein + Produced biomass + 0.0079397 Cobinamide + 0.0079397 5,6-Dimethylbenzimidazole + 45.354 H2O + 41.2491 phosphate + 0.1849 Diphosphate  (cytosol)

4. Trimethylamine N-oxide reductase (demethylmenaquinol 8) (TMAOR2), EC 1.6.6.9
   2-Demethylmenaquinol 8 + H+ + Trimethylamine N-oxide → 2-Demethylmenaquinone 8 + H2O + trimethylamine  (cytosol)

Genes: CN44_RS09190, CN44_RS09200, CN44_RS09195, CN44_RS09185, CN44_RS09180